prepared_model (Unsaif/metabolic_modelling_advancements): Alternate Carbon and Nitrogen source, Hydroxy proline metabolism
Organism: Pseudomonas putida KT2440
3 reactions and 3 genes.
The model file names no subsystems; reactions are grouped by the subsystem or pathway that their identifiers have in BiGG, VMH, KEGG or MetaCyc, so a group may be only a fragment of its pathway.

- Trans 4 Hydroxy L proline <-> Cis 4 Hydroxy D proline in the cytosol. 4 hydroxyproline epimerase, encoded by prpA [PP_1258].
- Cis 4 Hydroxy D proline + 2 Ferricytochrome c -> 1 pyrroline 4 hydroxy 2 carboxylate + 2 Ferrocytochrome c + H+ in the cytosol. Cis 4 hydroxy D proline oxidase, encoded by PP_1255.
- 1 pyrroline 4 hydroxy 2 carboxylate + H2O + H+ -> 2 5 Dioxopentanoate + Ammonium in the cytosol. 1 Pyrroline 4 hydroxy 2 carboxylate aminohydrolase  decyclizing, encoded by PP_1257.

Genes: PP_1257, PP_1255, prpA